KEGGMatrix (TheMEMOLab/SalmonMicrobialGenomeAtlas_SMGA): Reactions with no subsystem (part 5 of 8)
Organism: an organism or community that the file does not name
1962 reactions.

- H2O + 2 NAD+ + Long-chain alcohol ⇌ 2 H+ + 2 NADH + Long-chain carboxylate in the cytosol. long-chain-alcohol:NAD+ oxidoreductase, no gene assigned.
- H2O + NAD+ + Long-chain aldehyde ⇌ H+ + NADH + Long-chain carboxylate in the cytosol. long-chain-aldehyde:NAD+ oxidoreductase, no gene assigned.
- H2O + N-(Long-chain-acyl)ethanolamine ⇌ Long-chain carboxylate + etha in the cytosol. N-(Long-chain-acyl)ethanolamine amidohydrolase, no gene assigned.
- H2O + O2 + etha ⇌ NH3 + h2o2 + Glycolaldehyde in the cytosol. Ethanolamine:oxygen oxidoreductase (deaminating), no gene assigned.
- H2O + 1-Alkyl-sn-glycero-3-phosphoethanolamine ⇌ etha + 1-Alkyl-sn-glycero-3-phosphate in the cytosol. 1-Alkyl-sn-glycero-3-phosphoethanolamine ethanolaminehydrolase, no gene assigned.
- H2O + N-Amidino-L-aspartate ⇌ Urea CH4N2O + asp-L in the cytosol. N-Amidino-L-aspartate amidinohydrolase, no gene assigned.
- H2O + 3-Guanidinopropanoate ⇌ Urea CH4N2O + beta-Alanine in the cytosol. 3-Guanidinopropanoate amidinopropionase, no gene assigned.
- beta-Alanine ⇌ 3-Nitropropanoate in the cytosol. rxn00665, no gene assigned.
- NADP+ + 3-Nitropropanoate ⇌ H+ + NADPH + 3-Nitroacrylate in the cytosol. 3-nitropropanoate:NADP+ oxidoreductase, no gene assigned.
- NH3 + beta-Alanine ⇌ 2 H2O + 3-Aminopropiononitrile in the cytosol. beta-aminopropionitrile aminohydrolase, no gene assigned.
- Urea CH4N2O + agm ⇌ H2O + 1,4-Diguanidinobutane in the cytosol. rxn01031, no gene assigned.
- H2O + Biuret ⇌ CO2 + NH3 + Urea CH4N2O in the cytosol. Biuret amidohydrolase, no gene assigned.
- H2O + S-(2-Hydroxyacyl)glutathione ⇌ Reduced glutathione + 2-Hydroxy carboxylate in the cytosol. S-(2-Hydroxyacyl)glutathione hydrolase, no gene assigned.
- CoA + Reduced glutathione + NADP+ ⇌ H+ + NADPH + CoA-glutathione in the cytosol. glutathione:NADP+ oxidoreductase (CoA-acylating), no gene assigned.
- ATP C10H12N5O13P3 + Protein histidine ⇌ ADP C10H12N5O10P2 + Protein N-tele-phosphohistidine in the cytosol. ATP:protein-L-histidine N(tau)-phosphotransferase, no gene assigned.
- amet + Protein histidine ⇌ S-Adenosyl-L-homocysteine + Protein Ntau-methyl-L-histidine in the cytosol. S-Adenosyl-L-methionine:protein-L-histidine N-tele-methyltransferase, no gene assigned.
- amet + 3-Hydroxyanthranilate ⇌ S-Adenosyl-L-homocysteine + 3-Hydroxy-4-methylanthranilate in the cytosol. S-Adenosyl-L-methionine:3-hydroxyanthranilate 4-C-methyltransferase, no gene assigned.
- amet + Substituted amine ⇌ S-Adenosyl-L-homocysteine + Methylated amine in the cytosol. S-Adenosyl-L-methionine:amine N-methyltransferase, no gene assigned.
- amet + Pyridine ⇌ S-Adenosyl-L-homocysteine + N-Methylpyridinium in the cytosol. S-Adenosyl-L-methionine:pyridine N-methyltransferase, no gene assigned.
- amet + tRNA guanine ⇌ S-Adenosyl-L-homocysteine + tRNA containing 2'-O-methylguanosine in the cytosol. S-Adenosyl-L-methionine:tRNA (guanosine-2'-O-)-methyltransferase, no gene assigned.
- amet + DNA adenine ⇌ S-Adenosyl-L-homocysteine + DNA 6-methylaminopurine in the cytosol. rxn06285, no gene assigned.
- amet + Xanthotoxol ⇌ S-Adenosyl-L-homocysteine + Methoxsalen in the cytosol. S-Adenosyl-L-methionine:xanthotoxol O-methyltransferase, no gene assigned.
- amet + DNA cytosine ⇌ S-Adenosyl-L-homocysteine + DNA N4-methylcytosine in the cytosol. S-Adenosyl-L-methionine:DNA-cytosine N-methyltransferase, no gene assigned.
- amet + 11-O-Demethyl-17-O-deacetylvindoline ⇌ S-Adenosyl-L-homocysteine + Deacetylvindoline in the cytosol. S-Adenosyl-L-methionine:11-O-demethyl-17-O-deacetylvindoline, no gene assigned.
- amet + Phospholipid olefinic fatty acid ⇌ S-Adenosyl-L-homocysteine + Phospholipid methylene fatty acid in the cytosol. S-Adenosyl-L-methionine:unsaturated-phospholipid methyltransferase, no gene assigned.
- amet + Phospholipid olefinic fatty acid ⇌ S-Adenosyl-L-homocysteine + Phospholipid cyclopropane fatty acid in the cytosol. S-Adenosyl-L-methionine:unsaturated-phospholipid methyltransferase, no gene assigned.
- amet + O-Demethylpuromycin ⇌ S-Adenosyl-L-homocysteine + Puromycin in the cytosol. S-Adenosyl-L-methionine:O-demethylpuromycin O-methyltransferase, no gene assigned.
- amet + Desmosterol; 3beta-cholesta-5,24-dien-3-ol ⇌ S-Adenosyl-L-homocysteine + 24-Methylenecholesterol in the cytosol. rxn06465, no gene assigned.
- amet + Isoorientin ⇌ S-Adenosyl-L-homocysteine + Isoscoparin in the cytosol. S-Adenosyl-L-methionine:isoorientin 3'-O-methyltransferase, no gene assigned.
- amet + 2-Iodophenol ⇌ S-Adenosyl-L-homocysteine + 2-Iodophenol methyl ether in the cytosol. S-Adenosyl-L-methionine:2-iodophenol O-methyltransferase, no gene assigned.
- amet + m7G(5')pppAm ⇌ S-Adenosyl-L-homocysteine + m7G(5')pppm6Am (mRNA containing an N6,2'-O-dimethyladenosine cap) in the cytosol. S-Adenosyl-L-methionine:mRNA, no gene assigned.
- H+ + amet + G(5')pppR-RNA ⇌ S-Adenosyl-L-homocysteine + m7G(5')pppR-RNA in the cytosol. S-Adenosyl-L-methionine:mRNA (guanine-N7-)-methyltransferase, no gene assigned.
- amet + m7G(5')pppR-RNA ⇌ S-Adenosyl-L-homocysteine + m7G(5')pppRm-RNA (mRNA containing a 2'-O-methylpurine cap) in the cytosol. S-Adenosyl-L-methionine:mRNA (nucleoside-2'-O-)-methyltransferase, no gene assigned.
- amet + Histone-L-lysine ⇌ S-Adenosyl-L-homocysteine + Histone N6-methyl-L-lysine in the cytosol. S-Adenosyl-L-methionine:histone-L-lysine N6-methyltransferase, no gene assigned.
- 2 amet + Uroporphyrin III ⇌ 2 S-Adenosyl-L-homocysteine + scl in the cytosol. S-Adenosyl-L-methionine:uroporphyrin-III C-methyltransferase, no gene assigned.
- amet + Phenylethanolamine ⇌ S-Adenosyl-L-homocysteine + N-Methylphenylethanolamine in the cytosol. S-Adenosyl-L-methionine:phenylethanolamine N-methyltransferase, no gene assigned.
- amet + Calmodulin L-lysine ⇌ S-Adenosyl-L-homocysteine + Calmodulin N6-methyl-L-lysine in the cytosol. S-Adenosyl-L-methionine:calmodulin-L-lysine N6-methyltransferase, no gene assigned.
- amet + Cytochrome c L-lysine ⇌ S-Adenosyl-L-homocysteine + Cytochrome c N6-methyl-L-lysine in the cytosol. S-Adenosyl-L-methionine:cytochrome-c-L-lysine N6-methyltransferase, no gene assigned.
- amet + Isobutyraldehyde oxime ⇌ S-Adenosyl-L-homocysteine + 2-Methylpropanal O-methyloxime in the cytosol. S-Adenosyl-L-methionine:2-methylpropanal-oxime O-methyltransferase, no gene assigned.
- amet + Protein L-isoaspartate ⇌ S-Adenosyl-L-homocysteine + Protein L-isoaspartate methyl ester in the cytosol. S-Adenosyl-L-methionine:protein-L-isoaspartate O-methyltransferase, no gene assigned.
- amet + Glucuronoxylan ⇌ S-Adenosyl-L-homocysteine + 4-O-methylglucuronoxylan in the cytosol. S-Adenosyl-L-methionine:glucuronoxylan-D-glucuronate, no gene assigned.
- 2 amet + 1,4-alpha-D-Glucooligosaccharide ⇌ 2 S-Adenosyl-L-homocysteine + Oligosaccharide containing 6-methyl-D-glucose units in the cytosol. S-Adenosyl-L-methionine:1,4-alpha-D-glucan 6-O-methyltransferase, no gene assigned.
- amet + N-Benzoyl-4-hydroxyanthranilate ⇌ S-Adenosyl-L-homocysteine + N-Benzoyl-4-O-methoxyanthranilate in the cytosol. S-Adenosyl-L-methionine:N-benzoyl-4-O-hydroxyanthranilate, no gene assigned.
- amet + Nalpha,Nalpha-Dimethyl-L-histidine ⇌ S-Adenosyl-L-homocysteine + Hercynine in the cytosol. S-Adenosyl-L-methionine:Nalpha,Nalpha-dimethyl-L-histidine, no gene assigned.
- amet + 2-(3-Carboxy-3-aminopropyl)-L-histidine ⇌ S-Adenosyl-L-homocysteine + 2-[3-Carboxy-3-(methylammonio)propyl]-L-histidine in the cytosol. S-Adenosyl-L-methionine:2-(3-carboxy-3-aminopropyl)-L-histidine, no gene assigned.
- amet + 2-[3-Carboxy-3-(methylammonio)propyl]-L-histidine ⇌ S-Adenosyl-L-homocysteine + 2-[3-Carboxy-3-(dimethylammonio)propyl]-L-histidine in the cytosol. S-Adenosyl-L-methionine:2-(3-carboxy-3-aminopropyl)-L-histidine, no gene assigned.
- amet + 2-[3-Carboxy-3-(dimethylammonio)propyl]-L-histidine ⇌ S-Adenosyl-L-homocysteine + Diphthine in the cytosol. S-Adenosyl-L-methionine:2-(3-carboxy-3-aminopropyl)-L-histidine, no gene assigned.
- ATP C10H12N5O13P3 + NH3 + H+ + Diphthine ⇌ Phosphate + ADP C10H12N5O10P2 + Diphthamide in the cytosol. Diphthine:ammonia ligase (ADP-forming), no gene assigned.
- amet + (R,S)-Tetrahydrobenzylisoquinoline ⇌ H+ + S-Adenosyl-L-homocysteine + N-Methyl-(R,S)-tetrahydrobenzylisoquinoline in the cytosol. S-Adenosyl-L-methionine:(RS)-1-benzyl-1,2,3,4-tetrahydroisoquinolie, no gene assigned.
- amet + (R,S)-Norlaudanosoline ⇌ H+ + S-Adenosyl-L-homocysteine + 6-O-Methylnorlaudanosoline in the cytosol. S-Adenosyl-L-methionine:(RS)-norcoclaurine 6-O-methyltransferase, no gene assigned.
- amet + (S)-Tetrahydroprotoberberine ⇌ S-Adenosyl-L-homocysteine + cis-N-Methyl-(S)-7,8,13,14-tetrahydroprotoberberine in the cytosol. S-Adenosyl-L-methionine:(S)-7,8,13,14-tetrahydroprotoberberine, no gene assigned.
- amet + [Cytochrome c] methionine ⇌ S-Adenosyl-L-homocysteine + [Cytochrome c] S-methylmethionine in the cytosol. S-Adenosyl-L-methionine:[cytochrome c]-methionine, no gene assigned.
- amet + Histone-arginine ⇌ S-Adenosyl-L-homocysteine + Histone-N(omega)-methylarginine in the cytosol. S-Adenosyl-L-methionine:histone-arginine Nw-methyltransferase, no gene assigned.
- amet + [Myelin basic protein]-arginine ⇌ S-Adenosyl-L-homocysteine + [Myelin basic protein]-N(omega)-methylarginine in the cytosol. S-Adenosyl-L-methionine:[myelin-basic-protein]-arginine, no gene assigned.
- amet + Desmosterol; 3beta-cholesta-5,24-dien-3-ol ⇌ S-Adenosyl-L-homocysteine + 5,7,22,24(28)-Ergostatetraenol in the cytosol. rxn03259, no gene assigned.
- amet + 2-Hexaprenyl-6-hydroxyphenol ⇌ S-Adenosyl-L-homocysteine + 2-Hexaprenyl-6-methoxyphenol in the cytosol. rxn03389, no gene assigned.
- amet + [Ribulose-1,5-bisphosphate-carboxylase]-lysine ⇌ S-Adenosyl-L-homocysteine + [Ribulose-1,5-bisphosphate-carboxylase]-N6-methyl-L-lysine in the cytosol. S-Adenosyl-L-methionine:[3-phospho-D-glycerate-carboxy-lyase, no gene assigned.
- H+ + 2 amet + NADPH + 2 [Methionine synthase]-cob(I)alamin ⇌ NADP+ + 2 S-Adenosyl-L-homocysteine + 2 [Methionine synthase]-methylcob(I)alamin in the cytosol. [methioninesynthase]-methylcob(I)alamin,S-adenosylhomocysteine:NADP+oxidoreductase, no gene assigned.
- amet + 2,4,6-Trichlorophenol ⇌ S-Adenosyl-L-homocysteine + 2,4.6-Trichloroanisole in the cytosol. S-adenosyl-L-methionine:trichlorophenol O-methyltransferase, no gene assigned.
- amet + acon-T ⇌ S-Adenosyl-L-homocysteine + E-3-carboxy-2-pentenedioate 6-methyl ester in the cytosol. S-adenosyl-L-methionine:(E)-prop-1-ene-1,2,3-tricarboxylate, no gene assigned.
- amet + acon-T ⇌ S-Adenosyl-L-homocysteine + (E)-2-(Methoxycarbonylmethyl)butenedioate in the cytosol. S-adenosyl-L-methionine:(E)-prop-1-ene-1,2,3-tricarboxylate, no gene assigned.
- 2 amet + Cobalt-precorrin 6B ⇌ CO2 + 2 S-Adenosyl-L-homocysteine + Cobalt-precorrin 8 in the cytosol. precorrin-6Y C5,15-methyltransferase (decarboxylating), no gene assigned.
- amet + Pyrrole-2-carboxyl-[pcp] ⇌ S-Adenosyl-L-homocysteine + 5-Methyl-pyrrole-2-carboxyl-[pcp] in the cytosol. rxn07153, no gene assigned.
- amet + DTDP-L-rhamnose ⇌ S-Adenosyl-L-homocysteine + dTDP-5-dimethyl-L-lyxose in the cytosol. rxn04577, no gene assigned.
- amet + beta-Keto-L-tyrosyl-[pcp] ⇌ S-Adenosyl-L-homocysteine + 3-Methyl-beta-keto-L-tyrosyl-[pcp] in the cytosol. rxn07157, no gene assigned.
- 3-Methyl-beta-keto-L-tyrosyl-[pcp] ⇌ 2-Hydroxy-3-methyl-beta-keto-L-tyrosyl-[pcp] in the cytosol. rxn07158, no gene assigned.
- 2-Hydroxy-3-methyl-beta-keto-L-tyrosyl-[pcp] ⇌ 3-Amino-4,7-dihydroxy-8-methylcoumarin in the cytosol. rxn07159, no gene assigned.
- ATP C10H12N5O13P3 + 3-Amino-4,7-dihydroxy-8-methylcoumarin + 3-Dimethylallyl-4-hydroxybenzoate ⇌ Diphosphate + AMP C10H12N5O7P + Novobiocic acid in the cytosol. rxn04585, no gene assigned.
- amet + rRNA ⇌ S-Adenosyl-L-homocysteine + rRNA containing N6-methyladenine in the cytosol. S-adenosyl-L-methionine:rRNA (adenine-N6-)-methyltransferase, no gene assigned.
- amet + rRNA ⇌ S-Adenosyl-L-homocysteine + rRNA containing N1-methylguanine in the cytosol. S-adenosyl-L-methionine:rRNA (guanine-N1-)-methyltransferase, no gene assigned.
- amet + rRNA ⇌ S-Adenosyl-L-homocysteine + rRNA containing N2-methylguanine in the cytosol. S-adenosyl-L-methionine:rRNA (guanine-N2-)-methyltransferase, no gene assigned.
- amet + [Cytochrome c]-arginine ⇌ S-Adenosyl-L-homocysteine + [Cytochrome c]-N(omega)-methylarginine in the cytosol. S-adenosyl-L-methionine:[cytochrome c]-arginine, no gene assigned.
- amet + Isoflavone ⇌ S-Adenosyl-L-homocysteine + 4'-O-Methylisoflavone in the cytosol. S-adenosyl-L-methionine:isoflavone 4'-O-methyltransferase, no gene assigned.
- amet + 7-Hydroxyisoflavone ⇌ S-Adenosyl-L-homocysteine + 7-Methoxyisoflavone in the cytosol. S-adenosyl-L-methionine:hydroxyisoflavone 7-O-methyltransferase, no gene assigned.
- 2 amet + xan ⇌ 2 S-Adenosyl-L-homocysteine + Theophylline in the cytosol. rxn12060, no gene assigned.
- amet + Anhalonidine ⇌ S-Adenosyl-L-homocysteine + Anhalonine in the cytosol. rxn12092, no gene assigned.
- 2 amet + Tryptamine ⇌ 2 S-Adenosyl-L-homocysteine + Psilocin in the cytosol. rxn12124, no gene assigned.
- amet + N-Methylserotonin ⇌ S-Adenosyl-L-homocysteine + Bufotenin in the cytosol. S-Adenosyl-L-methionine:amine N-methyltransferase, no gene assigned.
- amet + 5-Hydroxyxanthotoxin ⇌ S-Adenosyl-L-homocysteine + Isopimpinellin in the cytosol. S-Adenosyl-L-methionine:5-hydroxyfuranocoumarin O-methyltransferase, no gene assigned.
- amet + L-Tryptophan ⇌ S-Adenosyl-L-homocysteine + (2S)-2-azaniumyl-3-(2-methyl-1H-indol-3-yl)propanoate in the cytosol. S-Adenosyl-L-methionine:L-tryptophan 2-C-methyltransferase, no gene assigned.
- ADP C10H12N5O10P2 + g1p ⇌ Phosphate + ADPglucose C16H23N5O15P2 in the cytosol. ADP:alpha-D-aldose-1-phosphate adenylyltransferase, no gene assigned.
- Protein + ADPglucose C16H23N5O15P2 ⇌ ADP C10H12N5O10P2 + alpha-D-Glucosyl-protein in the cytosol. ADPglucose:protein 4-alpha-D-glucosyltransferase, no gene assigned.
- ADP C10H12N5O10P2 + sucr ⇌ fru + ADPglucose C16H23N5O15P2 in the cytosol. ADP-glucose:D-fructose 2-alpha-D-glucosyltransferase, no gene assigned.
- Sucrose + G10495(n) ⇌ fru + G10495(n+1) in the cytosol. sucrose:1,4-alpha-D-glucan 4-alpha-D-glucosyltransferase, no gene assigned.
- ADPglucose + G10495(n) ⇌ ADP + G10495(n+1) in the cytosol. ADP-glucose:1,4-alpha-D-glucan 4-alpha-D-glucosyltransferase, no gene assigned.
- UDP-glucose + G10495(n) ⇌ UDP + G10495(n+1) in the cytosol. glycogen (starch) synthase, no gene assigned.
- Sucrose + G10502(n) ⇌ fru + G10502(n+1) in the cytosol. sucrose:1,6-alpha-D-glucan 6-alpha-D-glucosyltransferase, no gene assigned.
- O2 + H+ + NADPH + R-CN ⇌ H2O + NADP+ + Cyanohydrin in the cytosol. nitrile,NADPH:oxygen oxidoreductase, no gene assigned.
- O2 + H+ + NADPH + Chsterol c ⇌ H2O + NADP+ + Cholesterol-5alpha,6alpha-epoxide in the cytosol. rxn11556, no gene assigned.
- H2O + Cholesterol-5alpha,6alpha-epoxide ⇌ 3beta,5alpha,6beta-Cholestanetriol in the cytosol. 5,6alpha-epoxy-5alpha-cholestan-3beta-ol hydrolase, no gene assigned.
- H2O + Cholesterol-5beta,6beta-epoxide ⇌ 3beta,5alpha,6beta-Cholestanetriol in the cytosol. 5,6beta-epoxy-5beta-cholestan-3beta-ol hydrolase, no gene assigned.
- O2 + H+ + NADPH + Chsterol c ⇌ H2O + NADP+ + Cholesterol-5beta,6beta-epoxide in the cytosol. rxn01060, no gene assigned.
- 3 O2 + 6 H+ + Chsterol c + 6 Reduced adrenodoxin ⇌ 4 H2O + 6 Oxidized adrenodoxin + Prgnlone c + 4-Methylpentanal in the cytosol. Cholesterol,reduced-adrenal-ferredoxin:oxygen oxidoreductase, no gene assigned.
- O2 + Reduced adrenodoxin + Steroid ⇌ H2O + Oxidized adrenodoxin + 11beta-Hydroxysteroid in the cytosol. Steroid,reduced-adrenal-ferredoxin:oxygen oxidoreductase, no gene assigned.
- 3 O2 + 3 Reduced adrenodoxin + 11-Deoxycorticosterone ⇌ 4 H2O + 3 Oxidized adrenodoxin + Aldstrn c in the cytosol. 11-deoxycorticosterone,reduced-adrenal-ferredoxin:oxygenoxidoreductase (11beta,18-hydroxylating), no gene assigned.
- NADP+ + 11beta-Hydroxysteroid ⇌ H+ + NADPH + 11-Oxosteroid in the cytosol. 11beta-Hydroxysteroid:NADP+ 11-oxidoreductase, no gene assigned.
- Chsterol c ⇌ Cholesta-5,7-dien-3beta-ol in the cytosol. rxn11517, no gene assigned.
- Phosphate + N-Acylneuraminate 9-phosphate ⇌ H2O + pep + N-Acyl-D-mannosamine 6-phosphate in the cytosol. N-Acylneuraminate 9-phosphate pyruvate-lyase, no gene assigned.
- ATP C10H12N5O13P3 + N-Acyl-D-mannosamine ⇌ ADP C10H12N5O10P2 + N-Acyl-D-mannosamine 6-phosphate in the cytosol. ATP:N-acyl-D-mannosamine 6-phosphotransferase, no gene assigned.
- N-Acyl-D-mannosamine 6-phosphate ⇌ N-Acyl-D-glucosamine 6-phosphate in the cytosol. N-Acyl-D-glucosamine 6-phosphate 2-epimerase, no gene assigned.
- O2 + Renilla luciferin ⇌ CO2 + hn + Oxidized Renilla luciferin in the cytosol. Renilla-luciferin:oxygen 2-oxidoreductase (decarboxylating), no gene assigned.
- ATP C10H12N5O13P3 + O2 + Photinus luciferin ⇌ Diphosphate + CO2 + AMP C10H12N5O7P + hn + Oxidized Photinus luciferin in the cytosol. Photinus-luciferin:oxygen, no gene assigned.
- O2 + Cypridina luciferin ⇌ CO2 + hn + Oxidized Cypridina luciferin in the cytosol. Cypridina-luciferin:oxygen 2-oxidoreductase(decarboxylating), no gene assigned.
- O2 + Watasenia luciferin ⇌ CO2 + hn + Oxidized Watasenia luciferin in the cytosol. Watasenia-luciferin:oxygen 2-oxidoreductase (decarboxylating), no gene assigned.
- O2 + Oplophorus luciferin ⇌ CO2 + hn + Oxidized Oplophorus luciferin in the cytosol. Oplophorus-luciferin:oxygen 2-oxidoreductase (decarboxylating), no gene assigned.
- anth ⇌ CO2 + Aniline in the cytosol. 2-Aminobenzoate carboxy-lyase, no gene assigned.
- 4abz ⇌ CO2 + Aniline in the cytosol. 4-Aminobenzoate carboxy-lyase, no gene assigned.
- 2 NADP+ + Aniline + p-Amino-N,N-dimethylaniline ⇌ 2 H+ + 2 NADPH + Methyl yellow in the cytosol. N,N-dimethyl-1,4-phenylenediamine, aniline:NADP+ oxidoreductase, no gene assigned.
- H2O + NADP+ + Methyl yellow ⇌ H+ + NADPH + 4-(Dimethylamino)phenylazoxybenzene in the cytosol. NADPH:4-(dimethylamino)phenylazoxybenzene oxidoreductase, no gene assigned.
- Peptide + glu-D ⇌ D-Glutamyl-peptide in the cytosol. rxn06019, no gene assigned.
- D-Glutamine ⇌ D-Glutamyl-peptide in the cytosol. rxn06283, no gene assigned.
- L-Glutamine + D-Glutamyl-peptide ⇌ NH3 + 5-L-Glutamyl-D-glutamyl-peptide in the cytosol. L-Glutamine:D-glutamyl-peptide 5-glutamyltransferase, no gene assigned.
- FAD + Sphinganine ⇌ FADH2 + Sphingoid in the cytosol. rxn02135, no gene assigned.
- H2O + Glycerophosphodiester ⇌ Alcohol + Glycerol 3-phosphate in the cytosol. Glycerophosphodiester glycerophosphohydrolase, no gene assigned.
- H2O + alpha-D-Glucuronoside ⇌ Alcohol + D-Glucuronate in the cytosol. alpha-D-Glucosiduronate glucuronohydrolase, no gene assigned.
- H2O + beta-L-Arabinoside ⇌ Alcohol + arab-L in the cytosol. beta-L-Arabinoside arabinohydrolase, no gene assigned.
- H2O + 2-Deoxy-alpha-D-glucoside ⇌ Alcohol + 2-Deoxy-D-glucose in the cytosol. 2-Deoxy-alpha-D-glucoside deoxyglucohydrolase, no gene assigned.
- H2O + alpha-L-Fucoside ⇌ Alcohol + fuc-L in the cytosol. alpha-L-fucoside fucohydrolase, no gene assigned.
- H2O + 6-Phospho-beta-D-galactoside ⇌ Alcohol + 6-Phospho-D-galactose in the cytosol. 6-Phospho-beta-D-galactoside 6-phosphogalactohydrolase, no gene assigned.
- H2O + N5-Acyl-L-ornithine ester ⇌ Alcohol + N5-Acyl-L-ornithine in the cytosol. N5-Acyl-L-ornithine-ester hydrolase, no gene assigned.
- H2O + beta-Primeveroside ⇌ Alcohol + beta-Primeverose in the cytosol. 6-O-(beta-D-xylopyranosyl)-beta-D-glucopyranoside, no gene assigned.
- ROOH + 2 R'-SH ⇌ H2O + Alcohol + R-S-S-R in the cytosol. thiol-containing-reductant:hydroperoxide oxidoreductase, no gene assigned.
- H2O + Methyl-2-alpha-L-fucopyranosyl-beta-D-galactoside ⇌ fuc-L + Methyl beta-D-galactoside in the cytosol. 2-alpha-L-FUcopyranosyl-beta-D-galactoside fucohydrolase, no gene assigned.
- H2O + (Gal)1(LFuc)1(Me)1 ⇌ fuc-L + Methyl beta-D-galactoside in the cytosol. R06118, no gene assigned.
- H2O + D-Glucurono-6,2-lactone ⇌ D-Glucuronate in the cytosol. D-Glucurono-6,2-lactone lactonohydrolase, no gene assigned.
- H2O + 3-D-Glucuronosyl-N2,6-disulfo-beta-D-glucosamine ⇌ D-Glucuronate + N2,6-Disulfo-D-glucosamine in the cytosol. 3-D-Glucuronosyl-N2,6-disulfo-beta-D-glucosamine glucuronohydrolase, no gene assigned.
- H2O + (GlcA)1(GlcN)1(S)2 ⇌ D-Glucuronate + N2,6-Disulfo-D-glucosamine in the cytosol. R06143, no gene assigned.
- H2O + g3pi ⇌ Glycerol 3-phosphate + Myo-Inositol in the cytosol. sn-Glycero-3-phospho-1-inositol glycerophosphohydrolase, no gene assigned.
- H2O + myo-Inositol phosphate ⇌ Phosphate + Myo-Inositol in the cytosol. myo-inositol-phosphate phosphohydrolase, no gene assigned.
- NAD+ + lys-L ⇌ NH3 + H+ + NADH + delta1-Piperideine-2-carboxylate in the cytosol. L-lysine:NAD+ oxidoreductase (deaminating, cyclizing), no gene assigned.
- lys-L ⇌ L-pipecolic acid; piperidine-2-carboxylic acid in the cytosol. rxn05850, no gene assigned.
- L-pipecolic acid; piperidine-2-carboxylic acid ⇌ Slaframine in the cytosol. rxn04573, no gene assigned.
- H2O + L-Lysine 1,6-lactam ⇌ lys-L in the cytosol. L-Lysine-1,6-lactam lactamhydrolase, no gene assigned.
- cbp + lys-L ⇌ Phosphate + L-Homocitrulline in the cytosol. Carbamoyl-phosphate:L-lysine carbamoyltransferase, no gene assigned.
- ATP C10H12N5O13P3 + lys-L + Indoleacetate ⇌ Phosphate + ADP C10H12N5O10P2 + N6-[(Indol-3-yl)acetyl]-L-lysine in the cytosol. Indoleacetate:L-lysine ligase (ADP-forming), no gene assigned.
- H2O + O2 + lys-L ⇌ NH3 + h2o2 + L 2 Aminoadipate 6 semialdehyde C6H11NO3 in the cytosol. L-lysine:oxygen 6-oxidoreductase (deaminating), no gene assigned.
- ATP C10H12N5O13P3 + lys-L + tRNA(Pyl) ⇌ Diphosphate + AMP C10H12N5O7P + L-Lysyl-tRNA(Pyl) in the cytosol. L-lysine:tRNAPyl ligase (AMP-forming), no gene assigned.
- alpha-Amino acid ⇌ NH3 + 2,3-Ene acid in the cytosol. rxn04138, no gene assigned.
- Thyroglobulin L-thyroxine ⇌ L-Thyroxine in the cytosol. rxn12168, no gene assigned.
- Arsenate + Glutaredoxin (reduced) ⇌ aso3 + Glutaredoxin (oxidized) in the cytosol. glutharedoxin:arsenate oxidoreductase, no gene assigned.
- H2O + 2 Oxidized azurin + aso3 ⇌ 2 H+ + 2 Reduced azurin + Arsenate in the cytosol. arsenite:azurin oxidoreductase, no gene assigned.
- CO2 + Aldoxime ⇌ 2-Oxoacid oxime in the cytosol. rxn06553, no gene assigned.
- gamma-Carotene ⇌ 1',2'-Dihydro-gamma-carotene in the cytosol. R07540, no gene assigned.
- gamma-Carotene ⇌ 1',2'-Dihydrochlorobactene in the cytosol. R07542, no gene assigned.
- gamma-Carotene ⇌ Myxol in the cytosol. rxn07379, no gene assigned.
- Myxol ⇌ 4-Ketomyxol in the cytosol. rxn07380, no gene assigned.
- 4-Ketomyxol ⇌ 4-Hydroxymyxol in the cytosol. rxn07382, no gene assigned.
- Myxol ⇌ 4-Hydroxymyxol in the cytosol. rxn07381, no gene assigned.
- gamma-Carotene ⇌ Deoxymyxol in the cytosol. rxn07383, no gene assigned.
- Deoxymyxol ⇌ (2'S)-Deoxymyxol 2'-(2,4-di-O-methyl-alpha-L-fucoside) in the cytosol. rxn07384, no gene assigned.
- caro ⇌ Lycopene in the cytosol. rxn11573, no gene assigned.
- ATP C10H12N5O13P3 + for + dhf ⇌ Phosphate + ADP C10H12N5O10P2 + 10-Formyldihydrofolate in the cytosol. Formate:dihydrofolate ligase (ADP-forming), no gene assigned.
- H2O + O2 + 2,5-Dihydroxypyridine ⇌ for + Maleamate in the cytosol. 2,5-Dihydroxypyridine:oxygen 5,6-oxidoreductase, no gene assigned.
- H2O + Maleimide ⇌ Maleamate in the cytosol. cyclic-imide amidohydrolase (decyclicizing), no gene assigned.
- for + Ferricytochrome c-553 ⇌ CO2 + Ferrocytochrome c-553 in the cytosol. Formate:ferricytochrome-c-553 oxidoreductase, no gene assigned.
- H2O + 2-Hydroxy-5-methyl-cis,cis-muconic semialdehyde ⇌ for + 2-Oxohex-trans-4-enoate in the cytosol. 2-Hydroxy-5-methyl-cis,cis-muconic semialdehyde formylhydrolase, no gene assigned.
- H2O + 2-Oxohex-trans-4-enoate ⇌ 4-Hydroxy-2-oxohexanoate in the cytosol. rxn03609, no gene assigned.
- H2O + Formyl-L-methionyl peptide ⇌ for + Methionyl peptide in the cytosol. Formyl-L-methionyl peptide amidohydrolase, no gene assigned.
- H2O + N-Benzylformamide ⇌ for + Benzylamine in the cytosol. N-benzylformamide amidohydrolase, no gene assigned.
- for ⇌ CO2 in the cytosol. R09094, no gene assigned.
- NAD+ + (R)-Mandelate ⇌ H+ + NADH + Benzoylformate in the cytosol. rxn02687, no gene assigned.
- NAD+ + (S)-Mandelate ⇌ H+ + NADH + Benzoylformate in the cytosol. rxn02689, no gene assigned.
- h2o2 + 2 H+ + 2 i ⇌ 2 H2O + I2 in the cytosol. Iodide:hydrogen-peroxide oxidoreductase, no gene assigned.
- I2 + Thyroglobulin L-tyrosine ⇌ Iodine c + Thyroglobulin 3-Iodotyrosine in the cytosol. Iodide:hydrogen-peroxide oxidoreductase, no gene assigned.
- I2 + Thyroglobulin 3-Iodotyrosine ⇌ Iodine c + Thyroglobulin 3,5-diiodotyrosine in the cytosol. Iodide:hydrogen-peroxide oxidoreductase, no gene assigned.
- h2o2 + Thyroglobulin 3-Iodotyrosine + Thyroglobulin 3,5-diiodotyrosine ⇌ 2 H2O + Thyroglobulin triiodothyronine + Thyroglobulin aminoacrylate in the cytosol. Iodide:hydrogen-peroxide oxidoreductase, no gene assigned.
- Thyroglobulin triiodothyronine ⇌ Triiodothyronine in the cytosol. rxn12167, no gene assigned.
- h2o2 + 2 Thyroglobulin 3,5-diiodotyrosine ⇌ 2 H2O + Thyroglobulin aminoacrylate + Thyroglobulin L-thyroxine in the cytosol. Iodide:hydrogen-peroxide oxidoreductase, no gene assigned.
- Oxidized dithiothreitol + 3-Hydroxy-vitamin K ⇌ Vitamin K1 oxide + dtt in the cytosol. 3-Hydroxy-2-methyl-3-phytyl-2,3-dihydronaphthoquinone:oxidized-, no gene assigned.
- Oxidized dithiothreitol + 2-Hydroxy-vitamin K ⇌ Vitamin K1 oxide + dtt in the cytosol. 2-hydroxy-2-methyl-3-phytyl-2,3-dihydronaphthoquinone:oxidized-, no gene assigned.
- H2O + Oxidized dithiothreitol + Vitamin K ⇌ dtt + Vitamin K epoxide in the cytosol. Vitamin K:oxidized-dithiothreitol oxidoreductase, no gene assigned.
- D-Galacturonate ⇌ H2O + D-Galacturonolactone in the cytosol. rxn01458, no gene assigned.
- H2O + Dihydroresorcinol ⇌ 5-Oxohexanoate in the cytosol. Cyclohexane-1,3-dione acylhydrolase (decyclizing), no gene assigned.
- 3-Oxo-delta5-steroid ⇌ 3-Oxo-delta4-steroid in the cytosol. 3-Oxo-delta5-steroid delta5-delat4-isomerase, no gene assigned.
- H2O + Glycoprotein N-acetyl-D-glucosaminyl-phospho-D-mannose ⇌ N-Acetyl-D-glucosamine + Glycoprotein phospho-D-mannose in the cytosol. Glycoprotein-N-acetyl-D-glucosaminyl-phospho-D-mannose, no gene assigned.
- Phosphate + Lacto-N-biose ⇌ N-Acetyl-D-glucosamine + Alpha-D-Galactose 1-phosphate in the cytosol. beta-D-Galactopyranosyl-(13)-N-acetyl-D-hexosamine:phosphate, no gene assigned.
- N-Acetyl-D-glucosamine + UDP-galactose ⇌ UDP + N-Acetyllactosamine in the cytosol. UDPgalactose:N-acetyl-D-glucosamine 4-beta-D-galactosyltransferase, no gene assigned.
- UDP-galactose + N-Acetyllactosamine ⇌ UDP + Linear B type 2 trisaccharide in the cytosol. R06145, no gene assigned.
- CMP-N-acetylneuraminate + N-Acetyllactosamine ⇌ CMP + (Gal)1(GlcNAc)1(Neu5Ac)1 in the cytosol. R06188, no gene assigned.
- Phosphate + Lacto-N-biose ⇌ N-Acetyl-D-glucosamine + Alpha-D-Galactose 1-phosphate in the cytosol. beta-D-Galactopyranosyl-(13)-N-acetyl-D-hexosamine:phosphate, no gene assigned.
- H2O + Chitin ⇌ 2 N-Acetyl-D-glucosamine in the cytosol. R06141, no gene assigned.
- DTTP C10H13N2O14P3 + Alpha-D-Galactose 1-phosphate ⇌ Diphosphate + dTDP-galactose in the cytosol. dTTP:alpha-D-galactose-1-phosphate thymidylyltransferase, no gene assigned.
- DTDPglucose ⇌ dTDP-galactose in the cytosol. dTDPglucose 4-epimerase, no gene assigned.
- H2O + 2 NAD+ + dTDP-galactose ⇌ 2 H+ + 2 NADH + dTDP-D-galacturonate in the cytosol. dTDP-D-galactose:NAD+ 6-oxidoreductase, no gene assigned.
- H2O + 2 NADP+ + dTDP-galactose ⇌ 2 H+ + 2 NADPH + dTDP-D-galacturonate in the cytosol. dTDP-D-galactose:NADP+ 6-oxidoreductase, no gene assigned.
- Cyclobutadipyrimidine ⇌ 2 Pyrimidine 5'-deoxynucleotide in the cytosol. Cyclobutadipyrimidine (in DNA) pyrimidine-lyase, no gene assigned.
- 2 ppal ⇌ Propioin in the cytosol. 4-Hydroxy-3-hexanone propanal-lyase, no gene assigned.
- 2 Melitose ⇌ sucr + 1F-alpha-D-Galactosylraffinose in the cytosol. Raffinose:raffinose alpha-D-galactosyltransferase, no gene assigned.
- sucr ⇌ Palatinose in the cytosol. Sucrose glucosylmutase, no gene assigned.
- D-Fructose + NDP-glucose ⇌ sucr + NDP in the cytosol. NDP-glucose:D-fructose 2-alpha-D-glucosyltransferase, no gene assigned.
- H2O + NDP ⇌ Phosphate + Nucleotide in the cytosol. Nucleoside-diphosphate phosphohydrolase, no gene assigned.
- H2O + NTP ⇌ Diphosphate + Nucleotide in the cytosol. Nucleoside-triphosphate pyrophosphohydrolase, no gene assigned.
- H2O + Nucleotide ⇌ Phosphate + Nucleoside in the cytosol. Nucleotide phosphohydrolase, no gene assigned.
- Deoxynucleoside + Nucleoside 5'-phosphate ⇌ Nucleoside + Deoxynucleoside 5'-phosphate in the cytosol. Nucleotide:nucleoside 5'-phosphotransferase, no gene assigned.
- Nucleoside + Deoxynucleoside 5'-phosphate ⇌ Deoxynucleoside + Nucleoside 3'-phosphate in the cytosol. rxn03616, no gene assigned.
- H2O + Deoxynucleoside 3'-phosphate ⇌ Phosphate + Deoxynucleoside in the cytosol. Deoxyribonucleotide 3'-phosphohydrolase, no gene assigned.
- ATP C10H12N5O13P3 + Deoxynucleoside ⇌ ADP C10H12N5O10P2 + Deoxynucleoside 5'-phosphate in the cytosol. ATP:deoxynucleoside 5'-phosphotransferase, no gene assigned.
- Nucleotide + Deoxynucleoside ⇌ Nucleoside + Deoxynucleoside 5'-phosphate in the cytosol. nucleotide:nucleoside 5'-phosphotransferase, no gene assigned.
- H2O + 2',3'-Cyclic nucleotide ⇌ Nucleoside 3'-phosphate in the cytosol. Nucleoside-2',3'-cyclic-phosphate 3'-nucleotidohydrolase, no gene assigned.
- ATP C10H12N5O13P3 + NMP ⇌ ADP C10H12N5O10P2 + NDP in the cytosol. ATP:nucleoside-phosphate phosphotransferase, no gene assigned.
- H2O + NTP ⇌ Phosphate + NDP in the cytosol. NTP phosphohydrolase, no gene assigned.
- NTP + dcyt ⇌ NDP + DCMP C9H12N3O7P in the cytosol. NTP:deoxycitidine 5'-phosphotransferase, no gene assigned.
- NDP-glucose ⇌ NDP in the cytosol. NDP-glucose:1,4-alpha-D-glucan 4-alpha-D-glucosyltransferase, no gene assigned.
- Phosphate ⇌ NDP in the cytosol. polyribonucleotide:phosphate nucleotidyltransferase, no gene assigned.
- Phosphate ⇌ NDP in the cytosol. polyribonucleotide:phosphate nucleotidyltransferase, no gene assigned.
- 5,10-Methylenetetrahydrofolate + DCMP C9H12N3O7P ⇌ dhf + Deoxy-5-methylcytidylate in the cytosol. 5,10-Methylenetetrahydrofolate:dCMP C-methyltransferase, no gene assigned.
- ATP C10H12N5O13P3 + Deoxy-5-methylcytidylate ⇌ ADP C10H12N5O10P2 + 5-Methyldeoxycytidine diphosphate in the cytosol. ATP:5-methyldeoxycytidine-5'-phosphate phosphotransferase, no gene assigned.
- O2 + 2 Long-chain alcohol ⇌ 2 H2O + 2 Long-chain aldehyde in the cytosol. Long-chain-alcohol:oxygen oxidoreductase, no gene assigned.
- O2 + 1,2-Bis(4-hydroxy-3-methoxyphenyl)ethylene ⇌ 2 Vanillin in the cytosol. 1,2-Bis(4-hydroxy-3-methoxyphenyl)ethylene:oxygen oxidoreductase, no gene assigned.
- H2O + NAD+ + Vanillate ⇌ O2 + H+ + NADH + Vanillin in the cytosol. 4-Hydroxy-3-methoxybenzoate:oxygen oxidoreductase, no gene assigned.
- H2O + Digallate ⇌ 2 Gallate in the cytosol. Tannin acylhydrolase, no gene assigned.
- Protocatechuate ⇌ Gallate in the cytosol. rxn01198, no gene assigned.
- O2 + Gallate ⇌ 4-Carboxy-2-hydroxyhexa-2,4-dienedioate in the cytosol. Gallate:oxygen 4,5-oxidoreductase (decyclizing), no gene assigned.
- 4-Carboxy-2-oxo-3-hexenedioate ⇌ 4-Carboxy-2-hydroxyhexa-2,4-dienedioate in the cytosol. 4-Carboxy-2-oxo-3-hexenedioate delta2,delta4-2-oxo,delta3-isomerase, no gene assigned.
- H2O + Lecanoric acid ⇌ 2 Orsellinate in the cytosol. Orsellinate-depside hydrolase, no gene assigned.
- Orsellinate ⇌ CO2 + Orcinol in the cytosol. Orsellinate carboxy-lyase, no gene assigned.
- O2 + 2 ins ⇌ 2 H2O + 2 5'-Oxoinosine in the cytosol. Nucleoside:oxygen 5'-oxidoreductase, no gene assigned.
- O2 + 2 5'-Oxoinosine ⇌ 2 9-Riburonosylhypoxanthine in the cytosol. rxn11662, no gene assigned.
- O2 + ins ⇌ H2O + 9-Riburonosylhypoxanthine in the cytosol. Nucleoside:oxygen 5'-oxidoreductase, no gene assigned.
- H2O + Dinucleotide ⇌ 2 Mononucleotide in the cytosol. Dinucleotide nucleotidohydrolase, no gene assigned.
- O2 + 4 R'C(R)SH ⇌ 2 H2O + 2 R'C(R)S-S(R)CR' in the cytosol. Thiol:oxygen oxidoreductase, no gene assigned.
- 2 Bilirubin-glucuronoside ⇌ Bilirubin + Bilirubin-bisglucuronoside in the cytosol. Bilirubin-glucuronoside:bilirubin-glucuronoside, no gene assigned.
- O2 + 4 Catechol ⇌ 2 H2O + 4 Semidione in the cytosol. Benzenediol:oxygen oxidoreductase, no gene assigned.
- H+ + NADPH + 2 C15602 ⇌ 2 Semidione + NADP+ in the cytosol. NADPH2:quinone oxidoreductase, no gene assigned.
- 2 H2O + ATP C10H12N5O13P3 ⇌ 2 Phosphate + AMP C10H12N5O7P in the cytosol. ATP diphosphohydrolase, no gene assigned.
- H2O + ATP C10H12N5O13P3 ⇌ NH3 + ITP C10H11N4O14P3 in the cytosol. ATP aminohydrolase, no gene assigned.
- h2o2 + H+ + NADH ⇌ 2 H2O + NAD+ in the cytosol. NADH:hydrogen-peroxide oxidoreductase, no gene assigned.
- NAD+ + 2 CoA ⇌ H+ + NADH + CoA-disulfide in the cytosol. CoA:NAD+ oxidoreductase, no gene assigned.
- 2 CoA + NADP+ ⇌ H+ + CoA-disulfide + NADPH in the cytosol. CoA:NADP+ oxidoreductase, no gene assigned.
- NADH + 2 Ferrileghemoglobin ⇌ H+ + NAD+ + 2 Ferroleghemoglobin in the cytosol. NADH:ferrileghemoglobin oxidoreductase, no gene assigned.
- 2 Ferrileghemoglobin + NADPH ⇌ H+ + 2 Ferroleghemoglobin + NADP+ in the cytosol. NADPH:ferrileghemoglobin oxidoreductase, no gene assigned.
- NADPH + 2 Ferricytochrome ⇌ H+ + NADP+ + 2 Ferrocytochrome in the cytosol. NADPH:ferricytochrome oxidoreductase, no gene assigned.
- h2o2 + H+ + NADPH ⇌ 2 H2O + NADP+ in the cytosol. NADPH:hydrogen-peroxide oxidoreductase, no gene assigned.
- ATP C10H12N5O13P3 + NH3 ⇌ ADP C10H12N5O10P2 + Phosphoramidate in the cytosol. ATP:ammonia phosphotransferase, no gene assigned.
- Phosphoramidate + D-Hexose ⇌ NH3 + alpha-D-Hexose 1-phosphate in the cytosol. phosphoramidate:hexose 1-phosphotransferase, no gene assigned.
- GTP C10H12N5O14P3 + alpha-D-Hexose 1-phosphate ⇌ Diphosphate + GDPhexose in the cytosol. GTP:alpha-D-hexose-1-phosphate gluanylyltransferase, no gene assigned.
- alpha-D-Hexose 1-phosphate ⇌ alpha-D-Hexose 6-phosphate in the cytosol. alpha-D-Hexose 1-phosphate 1,6-phosphomutase, no gene assigned.
- L-Selenocysteinyl-tRNA(Sec) ⇌ Selenoprotein in the cytosol. rxn11950, no gene assigned.
- UDP-N-acetyl-D-glucosamine ⇌ Glycolipid in the cytosol. rxn05838, no gene assigned.
- CMP-N-acetylneuraminate ⇌ Glycolipid in the cytosol. rxn05932, no gene assigned.
- UDP-N-acetyl-D-galactosamine ⇌ Glycolipid in the cytosol. rxn06016, no gene assigned.
- CMP-NeuNGc ⇌ Glycolipid in the cytosol. rxn06639, no gene assigned.
- UDP-N-acetyl-D-glucosamine ⇌ Mucopolysaccharide in the cytosol. rxn05839, no gene assigned.
- ATP C10H12N5O13P3 + RNA ⇌ Diphosphate + AMP C10H12N5O7P + RNA(circular) in the cytosol. (Ribonucleotide)n:(Ribonucleotide)m ligase(AMP-forming), no gene assigned.